KBase model GCF_000967305.2: Glycolysis / Gluconeogenesis
Organism: Alcaligenes faecalis
16 reactions and 30 genes.
The model file names no subsystems; reactions are grouped by the subsystem or pathway that their identifiers have in BiGG, VMH, KEGG or MetaCyc, so a group may be only a fragment of its pathway.

1. D-Glyceraldehyde-3-phosphate:NAD+ oxidoreductase(phosphorylating), EC 1.2.1.12, 1.2.1.59
   NAD + Phosphate + Glyceraldehyde3-phosphate <-> NADH + H+ + 1,3-Bisphospho-D-glycerate  (cytosol)
   Genes: gap [UZ73_RS06960]

2. ATP:3-phospho-D-glycerate 1-phosphotransferase, EC 2.7.2.3
   ATP + 3-Phosphoglycerate <-> ADP + 1,3-Bisphospho-D-glycerate  (cytosol)
   Genes: UZ73_RS06955

3. (S)-Lactate:NAD+ oxidoreductase, EC 1.1.1.27
   NAD + L-Lactate <-> NADH + Pyruvate + H+  (cytosol)
   Genes: lldD [UZ73_RS08330] and UZ73_RS08085 and UZ73_RS05650

4. ATP:pyruvate 2-O-phosphotransferase, EC 2.7.1.40
   ATP + Pyruvate <-> ADP + Phosphoenolpyruvate + H+  (cytosol)
   Genes: pyk [UZ73_RS07850]

5. 2-phospho-D-glycerate hydro-lyase (phosphoenolpyruvate-forming), EC 4.2.1.11
   2-Phospho-D-glycerate <-> H2O + Phosphoenolpyruvate  (cytosol)
   Genes: eno [UZ73_RS03130]

6. pyruvate:thiamin diphosphate acetaldehydetransferase (decarboxylating), EC 1.2.4.1, 2.2.1.6, 4.1.1.1
   Pyruvate + TPP + H+ -> CO2 + 2-Hydroxyethyl-ThPP  (cytosol)
   Genes: (ilvN [UZ73_RS03695] and ilvB [UZ73_RS03700] and ilvB [UZ73_RS10035]) or (aceE [UZ73_RS05155] and aceE [UZ73_RS00505])

7. 2-(alpha-Hydroxyethyl)thiamine diphosphate:lipoamide, EC 1.2.4.1
   Lipoamide + 2-Hydroxyethyl-ThPP <-> TPP + S-Acetyldihydrolipoamide  (cytosol)
   Genes: aceE [UZ73_RS05155] and aceE [UZ73_RS00505]

8. acetyl-CoA:enzyme N6-(dihydrolipoyl)lysine S-acetyltransferase, EC 2.3.1.12
   Acetyl-CoA + Dihydrolipoamide <-> CoA + S-Acetyldihydrolipoamide  (cytosol)
   Genes: aceF [UZ73_RS00500]

9. D-glyceraldehyde-3-phosphate aldose-ketose-isomerase, EC 5.3.1.1
   Glyceraldehyde3-phosphate <-> Glycerone-phosphate  (cytosol)
   Genes: tpiA [UZ73_RS03650]

10. 2-Phospho-D-glycerate 2,3-phosphomutase, EC 5.4.2.1, 5.4.2.11, 5.4.2.12
   2-Phospho-D-glycerate <-> 3-Phosphoglycerate  (cytosol)
   Genes: gpmA [UZ73_RS13050]

11. Ethanol:NAD+ oxidoreductase, EC 1.1.1.1, 1.1.1.71
   NAD + Ethanol <-> NADH + H+ + Acetaldehyde  (cytosol)
   Genes: UZ73_RS10605 and UZ73_RS04160 and UZ73_RS05560 and UZ73_RS18285 and UZ73_RS04020 and psrA [UZ73_RS14065]

12. Acetaldehyde:NAD+ oxidoreductase, EC 1.2.1.3, 1.2.1.5
   H2O + NAD + Acetaldehyde -> NADH + Acetate + 2 H+  (cytosol)
   Genes: UZ73_RS13075 and UZ73_RS08900 and UZ73_RS06395 and exaC [UZ73_RS05565] and UZ73_RS06945 and UZ73_RS18770 and UZ73_RS02790

13. Acetate:CoA ligase (AMP-forming), EC 6.2.1.1
   ATP + CoA + Acetate <-> PPi + AMP + Acetyl-CoA + H+  (cytosol)
   Genes: acs [UZ73_RS03200] and UZ73_RS06130

14. alpha-D-Glucose 1-phosphate 1,6-phosphomutase, EC 5.4.2.2, 5.4.2.5
   Glucose-1-phosphate <-> D-glucose-6-phosphate  (cytosol)
   Genes: UZ73_RS07745

15. alpha-D-Glucose 6-phosphate ketol-isomerase, EC 5.1.3.15, 5.3.1.9
   D-glucose-6-phosphate <-> beta-D-Glucose 6-phosphate  (cytosol)
   Genes: pgi [UZ73_RS12415]

16. beta-D-Glucose 6-phosphate ketol-isomerase, EC 5.3.1.9
   beta-D-Glucose 6-phosphate <-> D-fructose-6-phosphate  (cytosol)
   Genes: pgi [UZ73_RS12415]

Genes: aceE, pyk, gap, UZ73_RS13075, UZ73_RS08900, UZ73_RS06395, exaC, UZ73_RS06945, UZ73_RS18770, UZ73_RS02790, pgi, lldD, UZ73_RS08085, UZ73_RS05650, tpiA, aceF, UZ73_RS06955, gpmA, UZ73_RS10605, UZ73_RS04160, UZ73_RS05560, UZ73_RS18285, UZ73_RS04020, psrA, ilvN, ilvB, eno, acs, UZ73_RS06130, UZ73_RS07745